A KEGG organism pathway
Organism: Escherichia coli O104:H4 2009EL-2050 (EAEC) (Prokaryotes > Bacteria > Enterobacteria > Escherichia)
The steps and any description are KEGG's general ones. This genome's genes are matched to them by orthology.

## Reaction sequence 1
(1) Chorismate <=> Isochorismate (R01717, EC 5.4.4.2). Catalysed by isochorismate synthase: O3M_18605; menaquinone-specific isochorismate synthase: O3M_08110.
(2) Isochorismate => 2-Succinyl-5-enolpyruvyl-6-hydroxy-3-cyclohexene-1-carboxylate. Isochorismate + 2-Oxoglutarate <=> 2-Succinyl-5-enolpyruvyl-6-hydroxy-3-cyclohexene-1-carboxylate + CO2 (R08165, EC 2.2.1.9). Catalysed by 2-succinyl-5-enolpyruvyl-6-hydroxy-3-cyclohexene-1-carboxylate synthase: O3M_08115.
(3) 2-Succinyl-5-enolpyruvyl-6-hydroxy-3-cyclohexene-1-carboxylate => (1R,6R)-6-Hydroxy-2-succinylcyclohexa-2,4-diene-1-carboxylate. 2-Succinyl-5-enolpyruvyl-6-hydroxy-3-cyclohexene-1-carboxylate <=> (1R,6R)-6-Hydroxy-2-succinylcyclohexa-2,4-diene-1-carboxylate + Pyruvate (R08166, EC 4.2.99.20). Catalysed by 2-succinyl-6-hydroxy-2,4-cyclohexadiene-1-carboxylate synthase: O3M_08120.
(4) (1R,6R)-6-Hydroxy-2-succinylcyclohexa-2,4-diene-1-carboxylate => 2-Succinylbenzoate. 2-Succinylbenzoate + H2O <=> (1R,6R)-6-Hydroxy-2-succinylcyclohexa-2,4-diene-1-carboxylate (R04031, EC 4.2.1.113). Catalysed by o-succinylbenzoate synthase: O3M_08130.
(5) 2-Succinylbenzoate => 2-Succinylbenzoyl-CoA. ATP + 2-Succinylbenzoate + CoA <=> AMP + Diphosphate + 2-Succinylbenzoyl-CoA (R04030, EC 6.2.1.26). Catalysed by o-succinylbenzoate---CoA ligase: O3M_08135.
(6) 2-Succinylbenzoyl-CoA <=> 1,4-Dihydroxy-2-naphthoyl-CoA. 2-Succinylbenzoyl-CoA <=> 1,4-Dihydroxy-2-naphthoyl-CoA + H2O (R07263, EC 4.1.3.36). Catalysed by naphthoate synthase: O3M_08125.
(7) 1,4-Dihydroxy-2-naphthoyl-CoA => 1,4-Dihydroxy-2-naphthoate. 1,4-Dihydroxy-2-naphthoyl-CoA + H2O <=> 1,4-Dihydroxy-2-naphthoate + CoA (R07262, EC 3.1.2.28). Catalysed by 1,4-dihydroxy-2-naphthoyl-CoA hydrolase: O3M_11770.
(8) 1,4-Dihydroxy-2-naphthoate + all-trans-Polyprenyl diphosphate => Demethylmenaquinol. all-trans-Polyprenyl diphosphate + 1,4-Dihydroxy-2-naphthoate <=> Demethylmenaquinol + Diphosphate + CO2 (R10757, EC 2.5.1.74). Catalysed by 1,4-dihydroxy-2-naphthoate polyprenyltransferase: O3M_24135.
(9) Demethylmenaquinol => Menaquinol. Demethylmenaquinol + S-Adenosyl-L-methionine <=> Menaquinol + S-Adenosyl-L-homocysteine (R09736, EC 2.1.1.163). Catalysed by demethylmenaquinone methyltransferase / 2-methoxy-6-polyprenyl-1,4-benzoquinol methylase: ubiE (O3M_24610).

## Reaction sequence 2
(1) Chorismate <=> 4-Hydroxybenzoate. 4-Hydroxybenzoate + Pyruvate <=> Chorismate (R01302, EC 4.1.3.40). Catalysed by chorismate lyase: ubiC (O3M_23580).
(2) 4-Hydroxybenzoate + all-trans-Polyprenyl diphosphate => 4-Hydroxy-3-polyprenylbenzoate. all-trans-Polyprenyl diphosphate + 4-Hydroxybenzoate <=> 4-Hydroxy-3-polyprenylbenzoate + Diphosphate (R05000, EC 2.5.1.39). Catalysed by 4-hydroxybenzoate polyprenyltransferase: ubiA (O3M_23575).
(3) 4-Hydroxy-3-polyprenylbenzoate => 2-Polyprenylphenol. 2-Polyprenylphenol + CO2 <=> 4-Hydroxy-3-polyprenylbenzoate (R04985, EC 4.1.1.98). Catalysed by 4-hydroxy-3-polyprenylbenzoate decarboxylase: O3M_24570; flavin prenyltransferase: O3M_05880, O3M_07890.
(4) 2-Polyprenylphenol => 2-Polyprenyl-6-hydroxyphenol. 2-Polyprenylphenol + NADPH + H+ + Oxygen <=> 2-Polyprenyl-6-hydroxyphenol + NADP+ + H2O (R08768, EC 1.14.13.240). Catalysed by 2-polyprenylphenol 6-hydroxylase: O3M_04980.
(5) 2-Polyprenyl-6-hydroxyphenol => 2-Polyprenyl-6-methoxyphenol. 2-Polyprenyl-6-hydroxyphenol + S-Adenosyl-L-methionine <=> 2-Polyprenyl-6-methoxyphenol + S-Adenosyl-L-homocysteine (R08769, EC 2.1.1.222). Catalysed by 2-polyprenyl-6-hydroxyphenyl methylase / 3-demethylubiquinone-9 3-methyltransferase: O3M_08270.
(6) 2-Polyprenyl-6-methoxyphenol => 2-Methoxy-6-all-trans-polyprenyl-1,4-benzoquinol. 2-Polyprenyl-6-methoxyphenol + Oxygen <=> 2-Methoxy-6-all-trans-polyprenyl-1,4-benzoquinol + H2O (R12658, EC 1.14.13.-). Catalysed by 2-octaprenyl-6-methoxyphenol hydroxylase: O3M_04975.
(7) 2-Methoxy-6-all-trans-polyprenyl-1,4-benzoquinol => 5-Methoxy-2-methyl-3-(all-trans-polyprenyl)benzene-1,4-diol. S-Adenosyl-L-methionine + 2-Methoxy-6-all-trans-polyprenyl-1,4-benzoquinol <=> S-Adenosyl-L-homocysteine + 5-Methoxy-2-methyl-3-(all-trans-polyprenyl)benzene-1,4-diol (R09737, EC 2.1.1.201). Catalysed by demethylmenaquinone methyltransferase / 2-methoxy-6-polyprenyl-1,4-benzoquinol methylase: ubiE.
(8) 5-Methoxy-2-methyl-3-(all-trans-polyprenyl)benzene-1,4-diol => 3-Demethylubiquinol. 5-Methoxy-2-methyl-3-(all-trans-polyprenyl)benzene-1,4-diol + Reduced acceptor + Oxygen <=> 3-Demethylubiquinol + Acceptor + H2O (R12067, EC 1.14.99.60). Catalysed by 3-demethoxyubiquinol 3-hydroxylase: ubiF (O3M_18255).
(9) 3-Demethylubiquinol => Ubiquinol. S-Adenosyl-L-methionine + 3-Demethylubiquinol <=> S-Adenosyl-L-homocysteine + Ubiquinol (R12657, EC 2.1.1.64). Catalysed by 2-polyprenyl-6-hydroxyphenyl methylase / 3-demethylubiquinone-9 3-methyltransferase: O3M_08270.

## Reaction sequence 3
(1) Chorismate <=> 4-Hydroxybenzoate. Reaction R01302 (ubiC), as in step 1 of reaction sequence 2.
(2) 4-Hydroxybenzoate + all-trans-Polyprenyl diphosphate => 4-Hydroxy-3-polyprenylbenzoate. Reaction R05000 (ubiA), as in step 2 of reaction sequence 2.
(3) 4-Hydroxy-3-polyprenylbenzoate => 2-Polyprenylphenol. Reaction R04985 (O3M_24570, O3M_05880, O3M_07890), as in step 3 of reaction sequence 2.
(4) 2-Polyprenylphenol => 2-Polyprenyl-6-hydroxyphenol. 2-Polyprenylphenol + Prephenate + Acceptor <=> 2-Polyprenyl-6-hydroxyphenol + Phenylpyruvate + CO2 + Reduced acceptor (R13439, EC 1.97.1.15). Catalysed by 2-(all-trans-polyprenyl)phenol 6-hydroxylase (prephenate) UbiU: O3M_03185; 2-(all-trans-polyprenyl)phenol 6-hydroxylase (prephenate) UbiV: O3M_03180.
(5) 2-Polyprenyl-6-hydroxyphenol => 2-Polyprenyl-6-methoxyphenol. Reaction R08769 (O3M_08270), as in step 5 of reaction sequence 2.
(6) 2-Polyprenyl-6-methoxyphenol => 2-Methoxy-6-all-trans-polyprenyl-1,4-benzoquinol. 2-Polyprenyl-6-methoxyphenol + Prephenate + Acceptor <=> 2-Methoxy-6-all-trans-polyprenyl-1,4-benzoquinol + Phenylpyruvate + CO2 + Reduced acceptor (R13440, EC 1.97.1.15). Catalysed by 2-(all-trans-polyprenyl)phenol 6-hydroxylase (prephenate) UbiU: O3M_03185; 2-(all-trans-polyprenyl)phenol 6-hydroxylase (prephenate) UbiV: O3M_03180.
(7) 2-Methoxy-6-all-trans-polyprenyl-1,4-benzoquinol => 5-Methoxy-2-methyl-3-(all-trans-polyprenyl)benzene-1,4-diol. Reaction R09737 (ubiE), as in step 7 of reaction sequence 2.
(8) 5-Methoxy-2-methyl-3-(all-trans-polyprenyl)benzene-1,4-diol => 3-Demethylubiquinol. 5-Methoxy-2-methyl-3-(all-trans-polyprenyl)benzene-1,4-diol + Prephenate + Acceptor <=> 3-Demethylubiquinol + Phenylpyruvate + CO2 + Reduced acceptor (R13441, EC 1.97.1.15). Catalysed by 2-(all-trans-polyprenyl)phenol 6-hydroxylase (prephenate) UbiU: O3M_03185; 2-(all-trans-polyprenyl)phenol 6-hydroxylase (prephenate) UbiV: O3M_03180.
(9) 3-Demethylubiquinol => Ubiquinol. Reaction R12657 (O3M_08270), as in step 9 of reaction sequence 2.

## Further reactions
Phylloquinone => Phylloquinol. Phylloquinone + NADH + H+ <=> Phylloquinol + NAD+ (R03816, EC 1.6.5.2). Catalysed by NAD(P)H dehydrogenase (quinone): O3M_16300; NAD(P)H dehydrogenase (quinone): O3M_22480.
Links 2-Polyprenyl-3-methyl-6-methoxy-1,4-benzoquinone and 2-Polyprenyl-3-methyl-5-hydroxy-6-methoxy-1,4-benzoquinone. 2-Polyprenyl-3-methyl-6-methoxy-1,4-benzoquinone + Reduced acceptor + Oxygen <=> 2-Polyprenyl-3-methyl-5-hydroxy-6-methoxy-1,4-benzoquinone + Acceptor + H2O (R08775, EC 1.14.13.-). Catalysed by 3-demethoxyubiquinol 3-hydroxylase: ubiF.
Menaquinone => Menaquinol. Menaquinone + H+ + NADH <=> Menaquinol + NAD+ (R02964, EC 1.6.5.2). Catalysed by NAD(P)H dehydrogenase (quinone): O3M_16300; NAD(P)H dehydrogenase (quinone): O3M_22480.
2-Polyprenyl-6-methoxyphenol + Oxygen <=> 2-Polyprenyl-6-methoxy-1,4-benzoquinone + H2O (R08773, EC 1.14.13.-). Catalysed by 2-octaprenyl-6-methoxyphenol hydroxylase: O3M_04975.
2-Polyprenyl-6-methoxy-1,4-benzoquinone + S-Adenosyl-L-methionine <=> 2-Polyprenyl-3-methyl-6-methoxy-1,4-benzoquinone + S-Adenosyl-L-homocysteine (R08774). Catalysed by demethylmenaquinone methyltransferase / 2-methoxy-6-polyprenyl-1,4-benzoquinol methylase: ubiE.

## Other genes on the map
O3M_03190: lipid carrier protein [K24843]

## Compounds on the reference map, across all species
L-Tyrosine; 4-Hydroxybenzoate; p-Coumaroyl-CoA; Chorismate; Geranyl diphosphate; Geranylgeranyl diphosphate; Ubiquinol; trans-Cinnamate; Homogentisate; 4-Coumarate; Menaquinone; Isochorismate; 3-(4-Hydroxyphenyl)pyruvate; Phylloquinone; alpha-Tocopherol; gamma-Tocopherol; 2-Succinylbenzoate; 4-Hydroxybenzoyl-CoA; 2-Succinylbenzoyl-CoA; Phylloquinol; 1,4-Dihydroxy-2-naphthoate; (R)-3-(4-Hydroxyphenyl)lactate; 4-(beta-D-Glucosyloxy)benzoate; all-trans-Nonaprenyl diphosphate; Phytyl diphosphate; 2-Polyprenylphenol; (1R,6R)-6-Hydroxy-2-succinylcyclohexa-2,4-diene-1-carboxylate; Menaquinol; all-trans-Polyprenyl diphosphate; 4-Hydroxy-3-polyprenylbenzoate; Vitamin K1 epoxide; Spirodilactone; Geranylhydroquinone; 2-Phytyl-1,4-naphthoquinone; delta-Tocopherol; beta-Tocopherol; alpha-Tocotrienol; beta-Tocotrienol; gamma-Tocotrienol; delta-Tocotrienol; 1,4-Dihydroxy-2-naphthoyl-CoA; 2-Methyl-6-phytylquinol; 2,3-Dimethyl-5-phytylquinol; 2-Succinyl-5-enolpyruvyl-6-hydroxy-3-cyclohexene-1-carboxylate; Plastoquinol-9; Futalosine; Dehypoxanthine futalosine; Cyclic dehypoxanthine futalosine; 1,4-Dihydroxy-6-naphthoate; Shikonin; 2-Polyprenyl-6-hydroxyphenol; 2-Polyprenyl-6-methoxyphenol; 3,4-Dihydroxy-5-polyprenylbenzoate; 3-Methoxy-4-hydroxy-5-polyprenylbenzoate; 2-Methyl-6-solanyl-1,4-benzoquinol; Geranyl-hydroxybenzoate; 3''-Hydroxy-geranylhydroquinone; Deoxyshikonin; Dihydroechinofuran; Dihydroshikonofuran; Demethylmenaquinol; 2-Methoxy-6-all-trans-polyprenyl-1,4-benzoquinol; 5-Methoxy-2-methyl-3-(all-trans-polyprenyl)benzene-1,4-diol; 2,3-Epoxymenaquinone; 6-Geranylgeranyl-2-methylbenzene-1,4-diol; 6-Geranylgeranyl-2,3-dimethylbenzene-1,4-diol; 3-[(1-Carboxyvinyl)oxy]benzoate; 6-Amino-6-deoxyfutalosine; Demethylphylloquinol; 3-Demethylubiquinol; 2-Carboxy-1,4-naphthoquinone

This pathway is Ubiquinone and other terpenoid-quinone biosynthesis - Escherichia coli O104:H4 2009EL-2050 (EAEC).
KEGG pathway esm00130
Class: Metabolism > Metabolism of cofactors and vitamins

Ubiquinone (UQ), also called coenzyme Q, and plastoquinone (PQ) are electron carriers in oxidative phosphorylation and photosynthesis, respectively. The quinoid nucleus of ubiquinone is derived from the shikimate pathway; 4-hydroxybenzoate is directly formed from chorismate in bacteria, while it can be formed from either chorismate or tyrosine in yeast. The following biosynthesis of terpenoid moiety involves reactions of prenylation, decarboxylation, and three hydroxylations alternating with three methylations. The order of these reactions are somewhat different between bacteria and yeast. Phylloquinone (vitamin K1), menaquinone (vitamin K2), and tocopherol (vitamin E) are fat-soluble vitamins. Phylloquinone is a compound present in all photosynthetic plants serving as a cofactor for photosystem I-mediated electron transport. Menaquinone is an obligatory component of the electron-transfer pathway in bacteria.

## Modules complete in this genome
Menaquinone biosynthesis, chorismate (+ polyprenyl-PP) => menaquinol (M00116)
Ubiquinone biosynthesis, prokaryotes, chorismate (+ polyprenyl-PP) => ubiquinol (M00117)
Ubiquinone biosynthesis, O2-independent, prokaryotes, chorismate (+ polyprenyl-PP) => ubiquinol (M00989)

## Related pathways
Oxidative phosphorylation; Phenylalanine, tyrosine and tryptophan biosynthesis; Terpenoid backbone biosynthesis
